Pathway: Galactose metabolism - Brucella abortus 63 75
KEGG pathway babt00052
Organism: Brucella abortus 63 75 (Prokaryotes > Bacteria > Alphaproteobacteria > Brucella)
The steps and any description are KEGG's general ones. This genome's genes are matched to them by orthology.
Class: Metabolism > Carbohydrate metabolism

Galactose degradation, Leloir pathway, galactose => alpha-D-glucose-1P (module M00632, partly present):
(1) D-Galactose <=> alpha-D-Galactose (R10619, EC 5.1.3.3). Catalysed by aldose 1-epimerase: galm (DK49_628).
(2) alpha-D-Galactose => alpha-D-Galactose 1-phosphate. Reaction R01092. No gene is listed for this step.
(3) alpha-D-Galactose 1-phosphate + UDP-glucose <=> UDP-alpha-D-galactose + D-Glucose 1-phosphate. Reaction R00955. No gene is listed for this step.
(4) UDP-alpha-D-galactose <=> UDP-glucose. UDP-glucose <=> UDP-alpha-D-galactose (R00291, EC 5.1.3.2). Catalysed by UDP-glucose 4-epimerase: galE (DK49_828).

Further reactions:
  2-Dehydro-3-deoxy-D-galactonate => 2-Dehydro-3-deoxy-6-phospho-D-galactonate. ATP + 2-Dehydro-3-deoxy-D-galactonate <=> ADP + 2-Dehydro-3-deoxy-6-phospho-D-galactonate (R03387, EC 2.7.1.58). Catalysed by 2-dehydro-3-deoxygalactonokinase: DK49_2944.
  2-Dehydro-3-deoxy-6-phospho-D-galactonate => D-Glyceraldehyde 3-phosphate. 2-Dehydro-3-deoxy-6-phospho-D-galactonate <=> Pyruvate + D-Glyceraldehyde 3-phosphate (R01064, EC 4.1.2.21). Catalysed by 2-dehydro-3-deoxyphosphogalactonate aldolase: DK49_2943.
  D-Galactose => D-Galactono-1,4-lactone. D-Galactose + NAD+ <=> D-Galactono-1,4-lactone + NADH + H+ (R01094, EC 1.1.1.48). Catalysed by D-galactose 1-dehydrogenase: DK49_2946.
  D-Galactose => D-Galactono-1,4-lactone. D-Galactose + NADP+ <=> D-Galactono-1,4-lactone + NADPH + H+ (R01097, EC 1.1.1.48). Catalysed by D-galactose 1-dehydrogenase: DK49_2946.
  alpha-D-Glucose <=> alpha-D-Glucose 6-phosphate. ATP + alpha-D-Glucose <=> ADP + alpha-D-Glucose 6-phosphate (R01786, EC 2.7.1.2). Catalysed by glucokinase: glk (DK49_3049).
  D-Glucose 1-phosphate <=> UDP-glucose. UTP + D-Glucose 1-phosphate <=> Diphosphate + UDP-glucose (R00289, EC 2.7.7.9). Catalysed by UTP--glucose-1-phosphate uridylyltransferase: galU (DK49_2179).
  D-Glucose 1-phosphate <=> alpha-D-Glucose 6-phosphate (R00959, EC 5.4.2.2). Catalysed by phosphoglucomutase: pgm (DK49_1927).

Compounds on the reference map, across all species:
UDP-glucose; D-Glucose; UDP-alpha-D-galactose; D-Fructose 6-phosphate; Sucrose; D-Fructose; D-Glucose 1-phosphate; Glycerone phosphate; Glycerol; D-Glyceraldehyde 3-phosphate; D-Galactose; myo-Inositol; D-Mannose; Lactose; alpha-D-Glucose; alpha-D-Galactose 1-phosphate; Raffinose; D-Glyceraldehyde; alpha-D-Glucose 6-phosphate; D-Sorbitol; D-Tagatose; D-Galactonate; alpha-D-Galactose; D-Tagatose 6-phosphate; D-Galactose 6-phosphate; N-Acetyl-D-galactosamine; 2-Dehydro-3-deoxy-D-galactonate; alpha-D-Galactosyl-(1->3)-1D-myo-inositol; 2-Dehydro-3-deoxy-6-phospho-D-galactonate; Stachyose; Galactitol; D-Galactosamine; D-Galactono-1,5-lactone; D-Galactono-1,4-lactone; UDP-alpha-D-galactofuranose; D-Tagatose 1,6-bisphosphate; Lactose 6'-phosphate; Melibiitol; Epimelibiose; 3-beta-D-Galactosyl-sn-glycerol; Melibiose; D-Gal alpha 1->6D-Gal alpha 1->6D-Glucose; Galactan; Galactitol 1-phosphate; N-Acetyl-D-galactosamine 6-phosphate; D-Galactosamine 6-phosphate

Related pathways:
  Glycolysis / Gluconeogenesis; Pentose phosphate pathway; Pentose and glucuronate interconversions; Fructose and mannose metabolism; Amino sugar and nucleotide sugar metabolism
